AGORA2 Klebsiella pneumoniae G5 2: Histidine metabolism
Organism: Klebsiella pneumoniae G5 2
19 reactions and 39 genes.
Reactions are grouped by the subsystem they have in other AGORA2 strains.

1. ATP phosphoribosyltransferase (ATPPRT), EC 2.4.2.17
   ATP + 5-Phospho-alpha-D-ribose 1-diphosphate → Diphosphate + 1-(5-Phosphoribosyl)-ATP  (cytoplasm)
   Genes: K689_RS0115115 or WP_002912152.1

2. phosphoribosyl-ATP pyrophosphatase (PRATPP), EC 3.6.1.31
   H2O + 1-(5-Phosphoribosyl)-ATP → H+ + Diphosphate + 1-(5-Phosphoribosyl)-AMP  (cytoplasm)
   Genes: K689_RS0115080 and K689_RS0115080

3. phosphoribosyl-AMP cyclohydrolase (PRAMPC), EC 3.5.4.19
   H2O + 1-(5-Phosphoribosyl)-AMP → 1-(5-Phosphoribosyl)-5-[(5-phosphoribosylamino)methylideneamino]imidazole-4-carboxamide  (cytoplasm)
   Genes: K689_RS0115080 and K689_RS0115080

4. 1-(5-phosphoribosyl)-5-[(5-phosphoribosylamino)methylideneamino)imidazole-4-carboxamide isomerase (PRMICI), EC 5.3.1.16
   1-(5-Phosphoribosyl)-5-[(5-phosphoribosylamino)methylideneamino]imidazole-4-carboxamide ⇌ 5-[(5-phospho-1-deoxyribulos-1-ylamino)methylideneamino]-1-(5-phosphoribosyl)imidazole-4-carboxamide  (cytoplasm)
   Genes: K689_RS0115090 or WP_004175272.1

5. Imidazole-glycerol-3-phosphate synthase (IG3PS), EC 2.4.2.-
   L-glutamine + 5-[(5-phospho-1-deoxyribulos-1-ylamino)methylideneamino]-1-(5-phosphoribosyl)imidazole-4-carboxamide → 5-Amino-1-(5-Phospho-D-ribosyl)imidazole-4-carboxamide + D-erythro-1-(Imidazol-4-yl)glycerol 3-phosphate + L-glutamate + H+  (cytoplasm)
   Genes: (K689_RS0115085 or WP_004180497.1) and K689_RS0115095

6. imidazoleglycerol-phosphate dehydratase (IGPDH), EC 4.2.1.19
   D-erythro-1-(Imidazol-4-yl)glycerol 3-phosphate → H2O + 3-(Imidazol-4-yl)-2-oxopropyl phosphate  (cytoplasm)
   Genes: K689_RS0115100 or K689_RS0108880 or WP_004150913.1

7. Histidinol-phosphate aminotransferase (EC 2.6.1.9) (HSTPTr)
   2-Oxoglutarate + L-Histidinol phosphate ⇌ L-glutamate + 3-(Imidazol-4-yl)-2-oxopropyl phosphate  (cytoplasm)
   Genes: unknown gene and K689_RS0115105

8. histidinol-phosphatase (HISTP), EC 3.1.3.15
   H2O + L-Histidinol phosphate → L-Histidinol + phosphate  (cytoplasm)
   Genes: K689_RS0115100

9. histidinol dehydrogenase (HISTD), EC 1.1.1.23
   H2O + L-Histidinol + 2 NAD+ → 3 H+ + L-histidine + 2 NADH  (cytoplasm)
   Genes: WP_009307478.1 or K689_RS0115110

10. Histidase (HISD), EC 4.3.1.3
   L-histidine → Ammonium + Urocanate  (cytoplasm)
   Genes: K689_RS0122015 or WP_004183472.1

11. Urocanase (URCN), EC 4.2.1.49
   H2O + Urocanate → 4-Imidazolone-5-propanoate  (cytoplasm)
   Genes: WP_004151699.1 or K689_RS0122010

12. Imidazolonepropionase (IZPN), EC 3.5.2.7
   4-Imidazolone-5-propanoate + H2O → N-Formimidoyl-L-glutamate + H+  (cytoplasm)
   Genes: K689_RS0121995 or WP_038806959.1

13. formimidoylglutamase (FGLU), EC 3.5.3.8
   N-Formimidoyl-L-glutamate + H2O + H+ → Formamide + L-glutamate  (cytoplasm)
   Genes: K689_RS0122000 or K689_RS0100505

14. Histidine Decarboxylase (HISDC), EC 4.1.1.22, 4.1.1.28
   H+ + L-histidine → CO2 + Histamine  (cytoplasm)
   Genes: K689_RS0112620 or WP_004181636.1

15. L-histidinol:NAD+ oxidoreductase (HISTDOX)
   L-Histidinol + NAD+ ⇌ H+ + L-Histidinal + NADH  (cytoplasm)
   Genes: K689_RS0115110 or WP_009307478.1 or WP_009307478.1 or K689_RS0115110

16. L-histidinal:NAD+ oxidoreductase (HISTLOX)
   H2O + L-Histidinal + NAD+ → 2 H+ + L-histidine + NADH  (cytoplasm)
   Genes: K689_RS0115110 or WP_009307478.1 or K689_RS0115110 or WP_009307478.1

17. Imidazole Acetaldeyde Dehydrogenase (IMACTD), EC 1.2.1.3
   H2O + imidazole-4-acetaldehyde + NAD+ → 2 H+ + imidazol-4-ylacetate + NADH  (cytoplasm)
   Genes: WP_032429526.1 or WP_002901243.1 or K689_RS0109745 or WP_038806994.1 or WP_032430353.1 or WP_032428631.1 or K689_RS0116420 or WP_004174747.1 or WP_032429462.1 or WP_004152003.1 or K689_RS0109710

18. iad[c] amidohydrolase (INHINDH), EC 3.5.1.4
   H2O + Indole-3-acetamide → indole-3-acetate + Ammonium  (cytoplasm)
   Genes: K689_RS0101075 or K689_RS0121310

19. N-Formyl-L-aspartate amidohydrolase (NFASPAH)
   H2O + N-Formyl-L-aspartate ⇌ L-aspartate + Formate  (cytoplasm)
   Genes: WP_002898927.1 or K689_RS0118130